A KEGG organism pathway
Organism: Vigna radiata (mung bean) (Eukaryotes > Plants > Eudicots > Pea family)
Genes are placed on KEGG's reference pathway by orthology. The organism may not use every step.

## Reactions
  trans-Cinnamate => 4-Coumarate. trans-Cinnamate + [Reduced NADPH---hemoprotein reductase] + Oxygen <=> 4-Coumarate + [Oxidized NADPH---hemoprotein reductase] + H2O (R02253, EC 1.14.14.91). Catalysed by trans-cinnamate 4-monooxygenase: 106764845, 106771868, 106775017.
  6-Hydroxyhexanoic acid => Adipate semialdehyde. 6-Hydroxyhexanoic acid + NADP+ <=> Adipate semialdehyde + NADPH + H+ (R05231, EC 1.1.1.2). Catalysed by alcohol dehydrogenase (NADP+): 106754917, 106767786, 106773536, 106774226, 106774371, 106774374, 106778699.
  1-Hydroxymethylnaphthalene => 1-Naphthaldehyde. 1-Hydroxymethylnaphthalene + NAD+ <=> 1-Naphthaldehyde + NADH + H+ (R06917, EC 1.1.1.1). Catalysed by S-(hydroxymethyl)glutathione dehydrogenase / alcohol dehydrogenase: 106757861, 106764807, 106771196, 106775031, 106779449.
  (2-Naphthyl)methanol => 2-Naphthaldehyde. (2-Naphthyl)methanol + NAD+ <=> 2-Naphthaldehyde + NADH + H+ (R06927, EC 1.1.1.1). Catalysed by S-(hydroxymethyl)glutathione dehydrogenase / alcohol dehydrogenase: 106757861, 106764807, 106771196, 106775031, 106779449.
  Cinnamoyl-CoA => p-Coumaroyl-CoA. Cinnamoyl-CoA + [Reduced NADPH---hemoprotein reductase] + Oxygen <=> p-Coumaroyl-CoA + [Oxidized NADPH---hemoprotein reductase] + H2O (R08815, EC 1.14.14.91). Catalysed by trans-cinnamate 4-monooxygenase: 106764845, 106771868, 106775017.

Name of this pathway: Degradation of aromatic compounds - Vigna radiata (mung bean)
KEGG pathway vra01220
Class: Pathway map

Microorganisms are known to be capable of degrading diverse chemical substances including man-made chemicals in the environment that are mostly aromatic compounds. This diagram illustrates combination patterns of reaction modules for biodegradation of aromatic compounds, consisting of three main types of ring dihydroxylation modules, followed by meta- or ortho-cleavage modules, together with an optional preprocessing module for converting methyl group to carboxyl group on the aromatic ring.
